Fructose and mannose metabolism in Streptococcus agalactiae CCUG 29376
Subsystem of AGORA2 Streptococcus agalactiae CCUG 29376, a genome-scale metabolic model of Streptococcus agalactiae CCUG 29376, version 2.01. It holds 17 reactions and 29 genes.

1. ATP:erythritol 4-phosphotransferase
   ATP + Erythritol <-> ADP + D-Erythritol 4-phosphate  (cytosol)
   Genes: glpK or SAG0055_RS115485

2. Fructose-2, 6-Bisphosphate 2-Phosphatase, EC 3.1.3.46
   beta-D-fructofuranose 2,6-bisphosphate(4-) + H2O -> D-Fructose 6-phosphate + phosphate  (cytosol)
   Genes: SAG0055_RS121655

3. ADP:D-fructose-6-phosphate 1-phosphotransferase
   ADP + D-Fructose 6-phosphate <-> AMP + D-Fructose 1,6-bisphosphate + H+  (cytosol)
   Genes: WP_000065857.1 or SAG0055_RS114540

4. ITP:D-fructose-6-phosphate 1-phosphotransferase
   D-Fructose 6-phosphate + ITP(3-) <-> D-Fructose 1,6-bisphosphate + H+ + IDP(3-)  (cytosol)
   Genes: SAG0055_RS113265

5. D-Fructose-6-phosphate D-erythrose-4-phosphate-lyase, EC 4.1.2.22
   D-Fructose 6-phosphate + phosphate -> Acetyl phosphate + D-Erythrose 4-phosphate + H2O  (cytosol)
   Genes: SAG0055_RS113395

6. Mannose-6-Phosphate Isomerase, EC 5.3.1.8
   D-Mannose 6-phosphate <-> D-Fructose 6-phosphate  (cytosol)
   Genes: SAG0055_RS114150 or WP_001294263.1 or SAG0055_RS113980

7. UTP:D-Fructose-6-Phosphate 1-Phosphotransferase
   D-Fructose 6-phosphate + UTP -> D-Fructose 1,6-bisphosphate + H+ + UDP  (cytosol)
   Genes: SAG0055_RS113265

8. Fucokinase, EC 2.7.1.52
   ATP + L-fucose -> ADP + L-Fucose 1-phosphate + H+  (cytosol)
   Genes: SAG0055_RS121585 or WP_000640758.1

9. Alpha-galactosidase (EC 3.2.1.22)
   H2O + mannotriose (beta-1,4) <-> D-Galactose + Melibiose  (cytosol)
   Genes: WP_001122132.1 or SAG0055_RS116545

10. Rhamnulose-1-phosphate aldolase, EC 4.1.2.19
   L-Rhamnulose 1-phosphate <-> Dihydroxyacetone phosphate + (S)-lactaldehyde  (cytosol)
   Genes: (WP_000221976.1 or SAG0055_RS116505) or SAG0055_RS113395

11. D-Fructose 1-Phosphate D-Glyceraldehyde-3-Phosphate-Lyase, EC 4.1.2.13
   D-Fructose 1-phosphate <-> Dihydroxyacetone phosphate + D-Glyceraldehyde  (cytosol)
   Genes: SAG0055_RS114580

12. Triokinase, EC 2.7.1.28
   ATP + D-Glyceraldehyde -> ADP + Glyceraldehyde 3-phosphate + H+  (cytosol)
   Genes: WP_000869908.1 or SAG0055_RS119730 or SAG0055_RS113140 or SAG0055_RS0111355 or SAG0055_RS118090

13. salicylaldehyde:NAD+ oxidoreductase
   H2O + NAD+ + Salicylaldehyde <-> 2 H+ + NADH + Salicylic acid, o-Hydroxybenzoic acid  (cytosol)
   Genes: WP_000542450.1 or SAG0055_RS118185

14. xylose isomerase, EC 5.3.1.5
   D-glucose <-> D-Fructose  (cytosol)
   Genes: QOR44_RS02235 or SAG0055_RS112015

15. Hexokinase (D-Fructose:ATP), EC 2.7.1.1, 2.7.1.4
   ATP + D-Fructose -> ADP + D-Fructose 6-phosphate + H+  (cytosol)
   Genes: SAG0055_RS113975 or WP_000164273.1

16. Ketohexokinase, EC 2.7.1.3
   ATP + D-Fructose -> ADP + D-Fructose 1-phosphate + H+  (cytosol)
   Genes: SAG0055_RS119110

17. UTP:D-Tagatose 6-phosphate 1-phosphotransferase
   D-Tagatose 6-phosphate + UTP <-> H+ + D-Tagatose 1,6-biphosphate + UDP  (cytosol)
   Genes: SAG0055_RS113265

Genes: WP_000065857.1, SAG0055_RS114540, glpK, SAG0055_RS115485, SAG0055_RS113395, SAG0055_RS114580, SAG0055_RS121655, SAG0055_RS121585, WP_000640758.1, SAG0055_RS113975, WP_000164273.1, SAG0055_RS113265, SAG0055_RS119110, SAG0055_RS114150, WP_001294263.1, SAG0055_RS113980, WP_001122132.1, SAG0055_RS116545, WP_000221976.1, SAG0055_RS116505, WP_000542450.1, SAG0055_RS118185, WP_000869908.1, SAG0055_RS119730, SAG0055_RS113140, SAG0055_RS0111355, SAG0055_RS118090, QOR44_RS02235, SAG0055_RS112015